Cardiolipin Biosynthesis CL(22:6(4Z,7Z,10Z,13Z,16Z,19Z)/22:5(7Z,10Z,13Z,16Z,19Z)/16:0/22:6(4Z,7Z,10Z,13Z,16Z,19Z)) (SMP0342387)

Organism: Mus musculus
Category: Metabolite Pathway / Metabolic

Summary:
Cardiolipin (CL) is an important component of the inner mitochondrial membrane where it constitutes about 20% of the total lipid composition. It is essential for the optimal function of numerous enzymes that are involved in mitochondrial energy metabolism (Wikipedia). Cardiolipin biosynthesis occurs mainly in the mitochondria, but there also exists an alternative synthesis route for CDP-diacylglycerol that takes place in the endoplasmic reticulum. This second route may supplement this pathway. All membrane-localized enzymes are coloured dark green in the image. First, dihydroxyacetone phosphate (or glycerone phosphate) from glycolysis is used by the cytosolic enzyme glycerol-3-phosphate dehydrogenase [NAD(+)] to synthesize sn-glycerol 3-phosphate. Second, the mitochondrial outer membrane enzyme glycerol-3-phosphate acyltransferase esterifies an acyl-group to the sn-1 position of sn-glycerol 3-phosphate to form 1-acyl-sn-glycerol 3-phosphate (lysophosphatidic acid or LPA). Third, the enzyme 1-acyl-sn-glycerol-3-phosphate acyltransferase converts LPA into phosphatidic acid (PA or 1,2-diacyl-sn-glycerol 3-phosphate) by esterifying an acyl-group to the sn-2 position of the glycerol backbone. PA is then transferred to the inner mitochondrial membrane to continue cardiolipin synthesis. Fourth, magnesium-dependent phosphatidate cytidylyltransferase catalyzes the conversion of PA into CDP-diacylglycerol. Fifth, CDP-diacylglycerol--glycerol-3-phosphate 3-phosphatidyltransferase synthesizes phosphatidylglycerophosphate (PGP). Sixth, phosphatidylglycerophosphatase and protein-tyrosine phosphatase dephosphorylates PGP to form phosphatidylglycerol (PG). Last, cardiolipin synthase catalyzes the synthesis of cardiolipin by transferring a phosphatidyl group from a second CDP-diacylglycerol to PG. It requires a divalent metal cation cofactor.

Proteins:
Glycerol-3-phosphate dehydrogenase [NAD(+)], cytoplasmic (Gpd1, P13707); Glycerol-3-phosphate dehydrogenase [NAD(+)], cytoplasmic (Gpd1, Q5DTS5); 1-Acyl-sn-glycerol-3-phosphate acyltransferase epsilon (Agpat5, Q9D1E8); 1-acyl-sn-glycerol-3-phosphate acyltransferase epsilon (Agpat5, Q8CGN6); Phosphatidate cytidylyltransferase 2 (Cds2, Q99L43); Phosphatidate cytidylyltransferase 2 (Cds2, Q6NSU1); CDP-diacylglycerol--glycerol-3-phosphate 3-phosphatidyltransferase, mitochondrial (Pgs1, Q8BHF7); CDP-diacylglycerol--glycerol-3-phosphate 3-phosphatidyltransferase, mitochondrial (Pgs1, Q8R4R7); Phosphatidylglycerophosphatase and protein-tyrosine phosphatase 1 (Ptpmt1, Q66GT5); Phosphatidylglycerophosphatase and protein-tyrosine phosphatase 1 (Ptpmt1, Q9D622); Glycerol-3-phosphate acyltransferase; Cardiolipin synthase

Genes in the diagram:
Gpam, Crls1

Metabolites:
CDP-DG(16:0/22:6(4Z,7Z,10Z,13Z,16Z,19Z)); CDP-DG(22:6(4Z,7Z,10Z,13Z,16Z,19Z)/22:5(7Z,10Z,13Z,16Z,19Z)); Clupanodonoyl-CoA; Coenzyme A; Cytidine monophosphate; Cytidine triphosphate; Dihydroxyacetone phosphate; Docosahexaenoyl-CoA; Glycerol 3-phosphate; Hydrogen Ion; LysoPA(22:6(4Z,7Z,10Z,13Z,16Z,19Z)/0:0); NAD; NADH; PA(22:6(4Z,7Z,10Z,13Z,16Z,19Z)/22:5(7Z,10Z,13Z,16Z,19Z)); PG(16:0/16:0); PGP(22:6(4Z,7Z,10Z,13Z,16Z,19Z)/22:5(7Z,10Z,13Z,16Z,19Z)); Phosphate; Pyrophosphate; Water

Reactions among these elements:
1. Dihydroxyacetone phosphate + NADH => Glycerol 3-phosphate + NAD; catalysed by Glycerol-3-phosphate dehydrogenase [NAD(+)], cytoplasmic (Gpd1)
2. Docosahexaenoyl-CoA + Glycerol 3-phosphate => Coenzyme A + LysoPA(22:6(4Z,7Z,10Z,13Z,16Z,19Z)/0:0); catalysed by Glycerol-3-phosphate acyltransferase (Gpam)
3. LysoPA(22:6(4Z,7Z,10Z,13Z,16Z,19Z)/0:0) + Clupanodonoyl-CoA => PA(22:6(4Z,7Z,10Z,13Z,16Z,19Z)/22:5(7Z,10Z,13Z,16Z,19Z)) + Coenzyme A; catalysed by 1-Acyl-sn-glycerol-3-phosphate acyltransferase epsilon (Agpat5)
4. Cytidine triphosphate + PA(22:6(4Z,7Z,10Z,13Z,16Z,19Z)/22:5(7Z,10Z,13Z,16Z,19Z)) => Pyrophosphate + CDP-DG(22:6(4Z,7Z,10Z,13Z,16Z,19Z)/22:5(7Z,10Z,13Z,16Z,19Z)); catalysed by Phosphatidate cytidylyltransferase 2 (Cds2)
5. CDP-DG(22:6(4Z,7Z,10Z,13Z,16Z,19Z)/22:5(7Z,10Z,13Z,16Z,19Z)) + Glycerol 3-phosphate => PGP(22:6(4Z,7Z,10Z,13Z,16Z,19Z)/22:5(7Z,10Z,13Z,16Z,19Z)) + Cytidine monophosphate; catalysed by CDP-diacylglycerol--glycerol-3-phosphate 3-phosphatidyltransferase, mitochondrial (Pgs1)

References:
PMID 3027100, PMID 3755721, PMID 3015943, PMID 1721057, PMID 16682971, PMID 16141072